GCM_P1_P5 (itsamit/GCM): Amino sugar and nucleotide sugar metabolism
Organism: an organism or community that the file does not name
30 reactions and 39 genes.
The model file names no subsystems; reactions are grouped by the subsystem or pathway that their identifiers have in BiGG, VMH, KEGG or MetaCyc, so a group may be only a fragment of its pathway.

reaction | equation | compartment | EC | gene rule | PMID
rxn01750_c0bsp: CDPglucose 4,6-hydro-lyase | CDP-glucose → CDP-4-dehydro-6-deoxy-D-glucose + H2O | c0bsp | 4.2.1.45 | fig|6666666.1000596.peg.3059 | -
rxn00827_c0bsp: CTP N acetylneuraminate cytidylyltransferase | Neu5Ac + CTP → PPi + H+ + CMP-N-acetylneuraminate | c0bsp | 2.7.7.43 | fig|6666666.1000596.peg.4218 or fig|6666666.1000596.peg.699 | -
rxn02975_c0bsp: CDP-3,6-dideoxy-D-glucose 2-epimerase | CDPparatose ⇌ CDPtyvelose | c0bsp | 5.1.3.10 | fig|6666666.1000596.peg.3648 | -
rxn01505_c0bsp: N-Acetyl-D-glucosamine 1-phosphate 1,6-phosphomutase | N-Acetyl-D-glucosamine ⇌ N-Acetyl-D-glucosamine1-phosphate | c0bsp | 5.4.2.3 | fig|6666666.1000596.peg.1789 | -
rxn00293_c0bsp: UTP:N-acetyl-alpha-D-glucosamine-1-phosphate uridylyltransferase | UTP + N-Acetyl-D-glucosamine1-phosphate ⇌ PPi + UDP-N-acetylglucosamine | c0bsp | 2.7.7.23 | fig|6666666.1000596.peg.4027 and fig|6666666.1000596.peg.4027 | -
rxn00292_c0bsp: UDP-N-acetyl-D-glucosamine 2-epimerase | H2O + UDP-N-acetylglucosamine → N-Acetyl-D-mannosamine + UDP | c0bsp | 3.2.1.183, 5.1.3.14 | fig|6666666.1000596.peg.3648 | -
rxn00295_c0bsp: UDP-N-acetyl-D-glucosamine 4-epimerase | UDP-N-acetylglucosamine ⇌ UDP-N-acetyl-D-galactosamine | c0bsp | 5.1.3.2, 5.1.3.7 | fig|6666666.1000596.peg.1606 or fig|6666666.1000596.peg.2166 | -
rxn00297_c0bsp: UDP-N-acetyl-D-glucosamine 2-epimerase | UDP-N-acetylglucosamine ⇌ UDP-N-acetyl-D-mannosamine | c0bsp | 5.1.3.14 | fig|6666666.1000596.peg.3648 | -
rxn00461_c0bsp: Phosphoenolpyruvate UDP N acetyl D glucosamine 1 carboxyvinyl transferase | UDP-N-acetylglucosamine + Phosphoenolpyruvate ⇌ Phosphate + UDP-N-acetylglucosamine | c0bsp | 2.5.1.7 | fig|6666666.1000596.peg.379 or fig|6666666.1000596.peg.3666 or fig|6666666.1000596.peg.3620 | -
rxn02285_c0bsp: UDP-N-acetylmuramate:NADP+ oxidoreductase | UDP-MurNAc + NADP ⇌ UDP-N-acetylglucosamine + NADPH + H+ | c0bsp | 1.1.1.158, 1.3.1.98 | fig|6666666.1000596.peg.378 | -
rxn01484_c0bsp: N-Acetyl-D-glucosamine-6-phosphate amidohydrolase | H2O + N-Acetyl-D-glucosamine ⇌ Acetate + D-Glucosamine | c0bsp | 3.5.1.25 | fig|6666666.1000596.peg.1602 | -
rxn00552_c0bsp: D glucosamine 6 phosphate aminohydrolase ketol isomerizing | H2O + D-Glucosamine → NH3 + D-fructose-6-phosphate | c0bsp | 3.5.99.6 | fig|6666666.1000596.peg.1601 or fig|6666666.1000596.peg.3044 | -
rxn01439_c0bsp: ATP D glucosamine 6 phosphotransferase | GLUM + ATP ⇌ ADP + H+ + D-Glucosamine | c0bsp | 2.7.1.1, 2.7.1.8 | fig|6666666.1000596.peg.3037 | -
rxn01485_c0bsp: D-Glucosamine 1-phosphate 1,6-phosphomutase | D-Glucosamine1-phosphate ⇌ D-Glucosamine | c0bsp | 5.4.2.10 | fig|6666666.1000596.peg.4209 or fig|6666666.1000596.peg.416 | -
rxn01506_c0bsp: N-Acetyl-D-glucosamine 6-phosphate 2-epimerase | N-Acetyl-D-glucosamine ⇌ N-Acetylmannosamine | c0bsp | 5.1.3.9 | fig|6666666.1000596.peg.1207 | -
rxn03638_c0bsp: Acetyl-CoA:D-glucosamine-1-phosphate N-acetyltransferase | D-Glucosamine1-phosphate + Acetyl-CoA → CoA + H+ + N-Acetyl-D-glucosamine1-phosphate | c0bsp | 2.3.1.157 | fig|6666666.1000596.peg.4027 and fig|6666666.1000596.peg.4027 | -
rxn01455_c0bsp: ATP:D-galacturonate 1-phosphotransferase | D-Galacturonate + ATP ⇌ D-Galacturonate 1-phosphate + ADP + H+ | c0bsp | 2.7.1.44 | fig|6666666.1000596.peg.2278 | -
rxn01750_c0ml: CDPglucose 4,6-hydro-lyase | CDP-glucose → CDP-4-dehydro-6-deoxy-D-glucose + H2O | c0ml | 4.2.1.45 | fig|6666666.1000594.peg.643 or fig|6666666.1000594.peg.640 | -
rxn02975_c0ml: CDP-3,6-dideoxy-D-glucose 2-epimerase | CDPparatose ⇌ CDPtyvelose | c0ml | 5.1.3.10 | fig|6666666.1000594.peg.2387 | -
rxn01484_c0ml: N-Acetyl-D-glucosamine-6-phosphate amidohydrolase | N-Acetyl-D-glucosamine + H2O ⇌ Acetate + D-Glucosamine | c0ml | 3.5.1.25 | fig|6666666.1000594.peg.9 or fig|6666666.1000594.peg.8 or fig|6666666.1000594.peg.1515 or fig|6666666.1000594.peg.2441 | -
rxn00552_c0ml: D glucosamine 6 phosphate aminohydrolase ketol isomerizing | H2O + D-Glucosamine → NH3 + D-fructose-6-phosphate | c0ml | 3.5.99.6 | fig|6666666.1000594.peg.10 or fig|6666666.1000594.peg.2442 | -
rxn01485_c0ml: D-Glucosamine 1-phosphate 1,6-phosphomutase | D-Glucosamine1-phosphate ⇌ D-Glucosamine | c0ml | 5.4.2.10 | fig|6666666.1000594.peg.1589 | -
rxn02285_c0ml: UDP-N-acetylmuramate:NADP+ oxidoreductase | UDP-MurNAc + NADP ⇌ UDP-N-acetylglucosamine + NADPH + H+ | c0ml | 1.1.1.158, 1.3.1.98 | fig|6666666.1000594.peg.1522 | -
rxn00461_c0ml: Phosphoenolpyruvate UDP N acetyl D glucosamine 1 carboxyvinyl transferase | UDP-N-acetylglucosamine + Phosphoenolpyruvate ⇌ Phosphate + UDP-N-acetylglucosamine | c0ml | 2.5.1.7 | fig|6666666.1000594.peg.2418 | -
rxn03638_c0ml: Acetyl-CoA:D-glucosamine-1-phosphate N-acetyltransferase | D-Glucosamine1-phosphate + Acetyl-CoA → N-Acetyl-D-glucosamine1-phosphate + CoA + H+ | c0ml | 2.3.1.157 | fig|6666666.1000594.peg.332 and fig|6666666.1000594.peg.332 | -
rxn00293_c0ml: UTP:N-acetyl-alpha-D-glucosamine-1-phosphate uridylyltransferase | UTP + N-Acetyl-D-glucosamine1-phosphate ⇌ PPi + UDP-N-acetylglucosamine | c0ml | 2.7.7.23 | (fig|6666666.1000594.peg.332 and fig|6666666.1000594.peg.332) or fig|6666666.1000594.peg.2120 or fig|6666666.1000594.peg.547 | -
rxn00292_c0ml: UDP-N-acetyl-D-glucosamine 2-epimerase | H2O + UDP-N-acetylglucosamine → N-Acetyl-D-mannosamine + UDP | c0ml | 3.2.1.183, 5.1.3.14 | fig|6666666.1000594.peg.2387 | -
rxn00295_c0ml: UDP-N-acetyl-D-glucosamine 4-epimerase | UDP-N-acetylglucosamine ⇌ UDP-N-acetyl-D-galactosamine | c0ml | 5.1.3.2, 5.1.3.7 | fig|6666666.1000594.peg.1595 or fig|6666666.1000594.peg.302 or fig|6666666.1000594.peg.1594 | -
rxn00297_c0ml: UDP-N-acetyl-D-glucosamine 2-epimerase | UDP-N-acetylglucosamine ⇌ UDP-N-acetyl-D-mannosamine | c0ml | 5.1.3.14 | fig|6666666.1000594.peg.2387 | -
rxn02377_c0ml: UDP-N-acetyl-D-mannosamine:NAD+ 1-oxidoreductase | UDP-N-acetyl-D-mannosamine + H2O + 2 NAD ⇌ UDP-N-acetyl-D-mannosaminouronate + 2 NADH + 3 H+ | c0ml | 1.1.1.-, 1.1.1.336 | fig|6666666.1000594.peg.2400 | -

Genes: fig|6666666.1000596.peg.3059, fig|6666666.1000596.peg.4218, fig|6666666.1000596.peg.699, fig|6666666.1000596.peg.3648, fig|6666666.1000596.peg.1606, fig|6666666.1000596.peg.2166, fig|6666666.1000596.peg.1789, fig|6666666.1000596.peg.1602, fig|6666666.1000596.peg.1601, fig|6666666.1000596.peg.3044, fig|6666666.1000596.peg.3037, fig|6666666.1000596.peg.1207, fig|6666666.1000596.peg.378, fig|6666666.1000596.peg.379, fig|6666666.1000596.peg.3666, fig|6666666.1000596.peg.3620, fig|6666666.1000596.peg.4027, fig|6666666.1000596.peg.2278, fig|6666666.1000596.peg.4209, fig|6666666.1000596.peg.416, fig|6666666.1000594.peg.643, fig|6666666.1000594.peg.640, fig|6666666.1000594.peg.2387, fig|6666666.1000594.peg.1595, fig|6666666.1000594.peg.302, fig|6666666.1000594.peg.1594, fig|6666666.1000594.peg.9, fig|6666666.1000594.peg.8, fig|6666666.1000594.peg.1515, fig|6666666.1000594.peg.2441, fig|6666666.1000594.peg.2400, fig|6666666.1000594.peg.10, fig|6666666.1000594.peg.2442, fig|6666666.1000594.peg.1522, fig|6666666.1000594.peg.2418, fig|6666666.1000594.peg.332, fig|6666666.1000594.peg.1589, fig|6666666.1000594.peg.2120, fig|6666666.1000594.peg.547